# Degradation of aromatic compounds - Candidatus Thioglobus sp. NP1
KEGG pathway thin01220
Organism: Candidatus Thioglobus sp. NP1 (Prokaryotes > Bacteria > other Gammaproteobacteria > Thioglobus)
Projected from a reference pathway through KEGG orthologs, so not all of it need apply to this organism.
Class: Pathway map

[Reactions]
* 2-Carboxy-2,5-dihydro-5-oxofuran-2-acetate => 2-Oxo-2,3-dihydrofuran-5-acetate. 2-Carboxy-2,5-dihydro-5-oxofuran-2-acetate <=> 2-Oxo-2,3-dihydrofuran-5-acetate + CO2 (R03470, EC 4.1.1.44). Catalysed by 4-carboxymuconolactone decarboxylase: CRN91_01175.
